Organism: Actinobacillus pleuropneumoniae serovar 5b str. L20
Category: Metabolite Pathway / Metabolic
Propagated by homology from SMP0002104

Summary
NADH dehydrogenase and nitrate reductase can form the anaerobic respiratory chain that can be used for transferring electrons from NADH to nitrate with proton-motive force across cytoplasmic membrane. In E. coli K-12, NDH-I and NDH-II is the two energy conserving NADH dehydrogenases that do not contribute to proton gradient; but both of the enzymes are involved in anaerobic nitrate respiration. NDH-I might be acted as proton pump for translocating 4H+ per NADH oxidised (2e-). In E. coli K-12, there are also two energy conserving (H+/e- = 1) nitrate reductases (nitrate reductase A (NRA) and nitrate reductase Z (NRZ)). Nitrate reductase A can express under the condition of high levels of nitrate in environment; while the expression of nitrate reductase Z doesn't depend on nitrate levels or anaerobiosis. Nitrate and hydrogen atom will be catalyzed to form nitrite and water during nitrate reduction.

Pathway: Nitrate Reduction VIII (SMP0350581)